A KEGG organism pathway
Organism: Prochlorococcus marinus MIT 9215 (Prokaryotes > Bacteria > Cyanobacteriota > Prochlorococcus)
Derived from the reference map by orthology, which does not show that the pathway is active here.

## Reactions
- L-Aspartate => 4-Phospho-L-aspartate. ATP + L-Aspartate <=> ADP + 4-Phospho-L-aspartate (R00480, EC 2.7.2.4). Catalysed by aspartate kinase: lysC (P9215_19211).
- Sulfate => Adenylyl sulfate. ATP + Sulfate <=> Diphosphate + Adenylyl sulfate (R00529, EC 2.7.7.4). Catalysed by sulfate adenylyltransferase: met3 (P9215_02491).
- Pyruvate + L-Aspartate 4-semialdehyde => (2S,4S)-4-Hydroxy-2,3,4,5-tetrahydrodipicolinate. L-Aspartate 4-semialdehyde + Pyruvate <=> (2S,4S)-4-Hydroxy-2,3,4,5-tetrahydrodipicolinate + H2O (R10147, EC 4.3.3.7). Catalysed by 4-hydroxy-tetrahydrodipicolinate synthase: dapA (P9215_19261).
- (2S,4S)-4-Hydroxy-2,3,4,5-tetrahydrodipicolinate => 2,3,4,5-Tetrahydrodipicolinate. 2,3,4,5-Tetrahydrodipicolinate + NAD+ + H2O <=> (2S,4S)-4-Hydroxy-2,3,4,5-tetrahydrodipicolinate + NADH + H+ (R04198, EC 1.17.1.8). Catalysed by 4-hydroxy-tetrahydrodipicolinate reductase: dapB (P9215_10701).
- (2S,4S)-4-Hydroxy-2,3,4,5-tetrahydrodipicolinate => 2,3,4,5-Tetrahydrodipicolinate. 2,3,4,5-Tetrahydrodipicolinate + NADP+ + H2O <=> (2S,4S)-4-Hydroxy-2,3,4,5-tetrahydrodipicolinate + NADPH + H+ (R04199, EC 1.17.1.8). Catalysed by 4-hydroxy-tetrahydrodipicolinate reductase: dapB.

## Other genes on the map
- asd (P9215_19271): aspartate Semialdehyde dehydrogenase [K00133; EC 1.2.1.11]

The pathway described above: Monobactam biosynthesis - Prochlorococcus marinus MIT 9215
KEGG pathway pmh00261
Class: Metabolism > Biosynthesis of other secondary metabolites
